Generated by homology with MetaCyc database (JunGeng/Microbiota-D3): glycolysis I (from glucose 6-phosphate)
Organism: Odoribacter splanchnicus DSM 20712
11 reactions and 12 genes.

1. 2,3-bisphosphoglycerate-dependent phosphoglycerate mutase (RXN-15513), EC 5.4.2.11
   2-phospho-D-glycerate <=> 3-phospho-D-glycerate  (system)
   Genes: gpmA

2. 2,3-bisphosphoglycerate-independent phosphoglycerate mutase;2,3-bisphosphoglycerate-dependent phosphoglycerate mutase;cofactor-independent phosphoglycerate mutase (3PGAREARR-RXN), EC 5.4.2.12
   2-phospho-D-glycerate <=> 3-phospho-D-glycerate  (system)
   Genes: gpmI

3. phosphoglycerate kinase;3-phosphoglycerate kinase (PHOSGLYPHOS-RXN), EC 2.7.2.3
   ATP + 3-phospho-D-glycerate <=> ADP + 3-phospho-D-glyceroyl-phosphate  (system)
   Genes: CKW01_RS14410

4. glyceraldehyde-3-phosphate dehydrogenase;NAD-dependent glyceraldehyde-3-phosphate dehydrogenase;NAD+-dependent glyceraldehyde-3-phosphate dehydrogenase;glyceraldehyde 3-phosphate dehydrogenase (GAPOXNPHOSPHN-RXN), EC 1.2.1.12
   D-glyceraldehyde 3-phosphate + NAD+ + phosphate <=> 3-phospho-D-glyceroyl-phosphate + NADH + H+  (system)
   Genes: gap or gap

5. enolase;phosphoglycerate enolase;phosphopyruvate hydratase (2PGADEHYDRAT-RXN), EC 4.2.1.11
   2-phospho-D-glycerate <=> phosphoenolpyruvate + H2O  (system)
   Genes: eno

6. pyruvate kinase (PEPDEPHOS-RXN), EC 2.7.1.40
   ADP + phosphoenolpyruvate + H+ => ATP + pyruvate  (system)
   Genes: pyk

7. phosphohexose isomerase;phosphoglucose isomerase;glucose-6-phosphate isomerase;Glucose-6-phosphate isomerase;glucose 6-phosphate isomerase (PGLUCISOM-RXN), EC 5.3.1.9
   D-glucose-6-phosphate <=> beta-D-fructofuranose 6-phosphate  (system)
   Genes: CKW01_RS03280

8. 6-phosphofructokinase;6-phosphofructose kinase (6PFRUCTPHOS-RXN), EC 2.7.1.11
   ATP + beta-D-fructofuranose 6-phosphate => ADP + beta-D-fructose 1,6-bisphosphate + H+  (system)
   Genes: pfkA or CKW01_RS16525

9. fructose-1,6-bisphosphatase;fructose 1,6-bisphosphatase;fructose-1,6-biphosphate phosphatase (F16BDEPHOS-RXN), EC 3.1.3.11
   beta-D-fructose 1,6-bisphosphate + H2O => beta-D-fructofuranose 6-phosphate + phosphate  (system)
   Genes: fbp

10. fructose-bisphosphate aldolase;fructose-1,6-bisphosphate aldolase;D-fructose-1,6-bisphosphate D-glyceraldehyde-3-phosphate-lyase (glycerone-phosphate-forming);fructose bisphosphate aldolase;D-fructose 1,6-bisphosphate aldolase (F16ALDOLASE-RXN), EC 4.1.2.13
   beta-D-fructose 1,6-bisphosphate <=> glycerone phosphate + D-glyceraldehyde 3-phosphate  (system)
   Genes: CKW01_RS03510

11. triose phosphate isomerase;D-glyceraldehyde-3-phosphate aldose-ketose-isomerase;triosephosphate isomerase;triose-phosphate isomerase (TRIOSEPISOMERIZATION-RXN), EC 5.3.1.1
   D-glyceraldehyde 3-phosphate <=> glycerone phosphate  (system)
   Genes: tpiA